One subsystem of SRR9275343.asm1 (Gibbons-Lab/2021_microbiome_course_data), a genome-scale metabolic model of an organism or community that the file does not name: 14 reactions and 11 genes.
The model file names no subsystems; reactions are grouped by the subsystem or pathway that their identifiers have in BiGG, VMH, KEGG or MetaCyc, so a group may be only a fragment of its pathway.

- Allantoate + H2O <-> (-)-Ureidoglycolate + Urea in the cytosol. Allantoate amidinohydrolase  reversible (EC 3.5.3.4), no gene assigned. Rhea 11016, 11017; KEGG R02422; MetaNetX MNXR95767.
- ATP + Alpha-D-Ribose 5-phosphate <-> AMP + H+ + 5-Phospho-alpha-D-ribose 1-diphosphate in the cytosol. Phosphoribosylpyrophosphate synthetase (EC 2.7.6.1), encoded by k79_36_38 or k79_44_141. MetaNetX MNXR103215.
- ATP + 5-Phospho-alpha-D-ribose 1-diphosphate -> Diphosphate + 1-(5-Phosphoribosyl)-ATP in the cytosol. ATP phosphoribosyltransferase (EC 2.4.2.17), encoded by k79_61_19. Rhea 18473, 18474; KEGG R01071; MetaNetX MNXR96132.
- H2O + 1-(5-Phosphoribosyl)-ATP -> H+ + Diphosphate + 1-(5-Phosphoribosyl)-AMP in the cytosol. Phosphoribosyl-ATP pyrophosphatase (EC 3.6.1.31), encoded by k79_49_66 or k79_61_20 or k79_61_26. Rhea 22828, 22829; KEGG R04035; MetaNetX MNXR103155.
- H2O + 1-(5-Phosphoribosyl)-AMP -> 1-(5-Phosphoribosyl)-5-[(5-phosphoribosylamino)methylideneamino]imidazole-4-carboxamide in the cytosol. Phosphoribosyl-AMP cyclohydrolase (EC 3.5.4.19), encoded by k79_49_66 or k79_61_26. Rhea 20049, 20050; KEGG R04037; MetaNetX MNXR103154.
- 1-(5-Phosphoribosyl)-5-[(5-phosphoribosylamino)methylideneamino]imidazole-4-carboxamide <-> 5-[(5-phospho-1-deoxyribulos-1-ylamino)methylideneamino]-1-(5-phosphoribosyl)imidazole-4-carboxamide in the cytosol. 1-(5-phosphoribosyl)-5-[(5-phosphoribosylamino)methylideneamino)imidazole-4-carboxamide isomerase (EC 5.3.1.16), encoded by k79_49_61 or k79_61_27. Rhea 15469, 15470; KEGG R04640; MetaNetX MNXR103169.
- L-Glutamine + 5-[(5-phospho-1-deoxyribulos-1-ylamino)methylideneamino]-1-(5-phosphoribosyl)imidazole-4-carboxamide -> 5-Amino-1-(5-Phospho-D-ribosyl)imidazole-4-carboxamide + D-erythro-1-(Imidazol-4-yl)glycerol 3-phosphate + L-Glutamate + H+ in the cytosol. Imidazole-glycerol-3-phosphate synthase (EC 2.4.2.-, 4.1.3.-), encoded by k79_61_27 or (k79_49_62 and k79_61_27). Rhea 24793, 24794; KEGG R04558; MetaNetX MNXR100811.
- D-erythro-1-(Imidazol-4-yl)glycerol 3-phosphate -> H2O + 3-(Imidazol-4-yl)-2-oxopropyl phosphate in the cytosol. Imidazoleglycerol-phosphate dehydratase (EC 4.2.1.19), encoded by k79_49_64. Rhea 11040, 11041; KEGG R03457; MetaNetX MNXR100813.
- L-Glutamate + 3-(Imidazol-4-yl)-2-oxopropyl phosphate -> 2-Oxoglutarate + L-Histidinol phosphate in the cytosol. Histidinol-phosphate transaminase (EC 2.6.1.9), encoded by k79_49_65. Rhea 23744, 23745; KEGG R03243; MetaNetX MNXR95852.
- H2O + L-Histidinol phosphate -> L-Histidinol + Phosphate in the cytosol. Histidinol-phosphatase (EC 3.1.3.15), encoded by k79_49_64. Rhea 14465, 14466; KEGG R03013; MetaNetX MNXR100642.
- H2O + L-Histidinol + 2 NAD+ -> 3 H+ + L-Histidine + 2 NADH in the cytosol. Histidinol dehydrogenase, cytosol (EC 1.1.1.23), encoded by k79_49_66. Rhea 20641, 20642; KEGG R01158; MetaNetX MNXR100587.
- H2O + L-Histidinol + 2 NAD+ -> 3 H+ + L-Histidine + 2 NADH in the cytosol. Histidinol dehydrogenase (EC 1.1.1.23), encoded by k79_49_66. Rhea 20641, 20642; KEGG R01158; MetaNetX MNXR100587.
- L-Histidinol + NAD+ <-> H+ + L-histidinal + NADH in the cytosol. Histidinol dehydrogenase step (Histidinal forming), encoded by k79_49_66.
- H2O + L-histidinal + NAD+ -> 2 H+ + L-Histidine + NADH in the cytosol. Histidinol dehydrogenase (histidine forming), encoded by k79_49_66.

Genes: k79_61_19, k79_49_66, k79_49_64, k79_49_65, k79_61_27, k79_49_62, k79_61_26, k79_61_20, k79_49_61, k79_36_38, k79_44_141

Subsystem: Histidine metabolism